# Cardiolipin Biosynthesis CL(16:0/18:4(6Z,9Z,12Z,15Z)/18:0/14:0) (SMP0281057)

Organism: Mus musculus
Category: Metabolite Pathway / Metabolic

## Description
Cardiolipin (CL) is an important component of the inner mitochondrial membrane where it constitutes about 20% of the total lipid composition. It is essential for the optimal function of numerous enzymes that are involved in mitochondrial energy metabolism (Wikipedia). Cardiolipin biosynthesis occurs mainly in the mitochondria, but there also exists an alternative synthesis route for CDP-diacylglycerol that takes place in the endoplasmic reticulum. This second route may supplement this pathway. All membrane-localized enzymes are coloured dark green in the image. First, dihydroxyacetone phosphate (or glycerone phosphate) from glycolysis is used by the cytosolic enzyme glycerol-3-phosphate dehydrogenase [NAD(+)] to synthesize sn-glycerol 3-phosphate. Second, the mitochondrial outer membrane enzyme glycerol-3-phosphate acyltransferase esterifies an acyl-group to the sn-1 position of sn-glycerol 3-phosphate to form 1-acyl-sn-glycerol 3-phosphate (lysophosphatidic acid or LPA). Third, the enzyme 1-acyl-sn-glycerol-3-phosphate acyltransferase converts LPA into phosphatidic acid (PA or 1,2-diacyl-sn-glycerol 3-phosphate) by esterifying an acyl-group to the sn-2 position of the glycerol backbone. PA is then transferred to the inner mitochondrial membrane to continue cardiolipin synthesis. Fourth, magnesium-dependent phosphatidate cytidylyltransferase catalyzes the conversion of PA into CDP-diacylglycerol. Fifth, CDP-diacylglycerol--glycerol-3-phosphate 3-phosphatidyltransferase synthesizes phosphatidylglycerophosphate (PGP). Sixth, phosphatidylglycerophosphatase and protein-tyrosine phosphatase dephosphorylates PGP to form phosphatidylglycerol (PG). Last, cardiolipin synthase catalyzes the synthesis of cardiolipin by transferring a phosphatidyl group from a second CDP-diacylglycerol to PG. It requires a divalent metal cation cofactor.

## References
PMID 3027100, PMID 3755721, PMID 3015943, PMID 1721057, PMID 16682971, PMID 16141072